AGORA2 Streptococcus mutans TCI 249: NAD metabolism
Organism: Streptococcus mutans TCI 249
14 reactions and 17 genes.

1. NAD Kinase (NADK), EC 2.7.1.23
   ATP + NAD+ => ADP + H+ + NADP+  (cytosol)
   Genes: KAS_RS0104750
   Rhea 18632; KEGG R00104; MetaNetX MNXR101882

2. NAD kinase (dTTP) (NADK2), EC 2.7.1.23
   dTTP + NAD+ => dTDP + H+ + NADP+  (cytosol)
   Genes: KAS_RS0104750
   MetaNetX MNXR94325

3. nicotinamide-nucleotide adenylyltransferase (NMNAT), EC 2.7.7.1, 2.7.7.18
   ATP + H+ + NMN => NAD+ + Diphosphate  (cytosol)
   Genes: KAS_RS0108000
   Rhea 21363; KEGG R00137; MetaNetX MNXR95841

4. NMN phosphatase (NMNPH), EC 3.1.3.2
   ADP + H+ + NMN => ATP + N-Ribosylnicotinamide  (cytosol)
   Genes: KAS_RS0105210
   MetaNetX MNXR4644

5. Purine-Nucleoside Phosphorylase (PNP), EC 2.4.2.-, 2.4.2.1
   phosphate + N-Ribosylnicotinamide <=> H+ + Nicotinamide + alpha-D-Ribose 1-phosphate  (cytosol)
   Genes: (KAS_RS0105570 or KAS_RS0105580) or KAS_RS0105580 or (WP_002263785.1 or WP_002289755.1 or WP_002264102.1)
   KEGG R02294; MetaNetX MNXR103048

6. nicotinamidase (NNAM), EC 3.5.1.19
   H2O + Nicotinamide => Nicotinate + Ammonium  (cytosol)
   Genes: KAS_RS0108070
   MetaNetX MNXR83458

7. NAPRTase (NAPRT), EC 2.4.2.11
   H+ + Nicotinate + 5-Phospho-alpha-D-ribose 1-diphosphate => Nicotinate D-ribonucleotide + Diphosphate  (cytosol)
   Genes: KAS_RS0102115 or WP_002273635.1
   MetaNetX MNXR101910

8. Nicotinate-Nucleotide Adenylyltransferase (NNATr), EC 2.7.7.1, 2.7.7.18
   ATP + H+ + Nicotinate D-ribonucleotide => Deamino-NAD+ + Diphosphate  (cytosol)
   Genes: KAS_RS0108000 or KAS_RS0108000
   Rhea 22863; KEGG R03005; MetaNetX MNXR101978

9. NAD synthase (nh3) (NADS1), EC 6.3.1.5, 6.3.5.1
   ATP + Deamino-NAD+ + Ammonium => AMP + H+ + NAD+ + Diphosphate  (cytosol)
   Genes: KAS_RS0102120 or WP_002267555.1
   Rhea 21191; KEGG R00189; MetaNetX MNXR101897

10. NAD Synthase (Glutamine-Hydrolysing) (NADS2), EC 6.3.5.1
   ATP + Deamino-NAD+ + L-glutamine + H2O => AMP + L-glutamate + H+ + NAD+ + Diphosphate  (cytosol)
   Genes: WP_002267555.1
   Rhea 24387; KEGG R00257; MetaNetX MNXR97678

11. Nicotinate-nucleotide dimethylbenzimidazole phosphoribosyltransferase (NNDMBRT), EC 2.4.2.21
   5,6-Dimethylbenzimidazole + Nicotinate D-ribonucleotide => N1-(5-Phospho-alpha-D-ribosyl)-5,6-dimethylbenzimidazole + H+ + Nicotinate  (cytosol)
   MetaNetX MNXR3837

12. nucleotide phosphatase (NP1_r), EC 2.4.2.1
   H+ + Nicotinate + alpha-D-Ribose 1-phosphate <=> Nicotinate D-ribonucleoside + phosphate  (cytosol)
   Genes: (KAS_RS0105580 or KAS_RS0105570) or (WP_002289755.1 or WP_002264102.1 or WP_002263785.1)
   MetaNetX MNXR3856

13. Nicotinate D-Ribonucleotide Phosphohydrolase (NT5C), EC 3.1.3.-, 3.1.3.5
   H2O + Nicotinate D-ribonucleotide => Nicotinate D-ribonucleoside + phosphate  (cytosol)
   Genes: WP_019319723.1 or KAS_RS0105495 or WP_032497963.1
   Rhea 30938; KEGG R03346; MetaNetX MNXR102027

14. NADH peroxidase (NPR)
   Hydrogen peroxide + H+ + NADH => 2 H2O + NAD+  (cytosol)
   Genes: KAS_RS0105085 or KAS_RS0105085